Achromobacter xylosoxidans GCA_001298895.1 (cristalzucsd/Achromobacter_xylosoxidans): Methylglyoxal Metabolism
Organism: Achromobacter xylosoxidans
6 reactions and 8 genes.
The model file names no subsystems; reactions are grouped by the subsystem or pathway that their identifiers have in BiGG, VMH, KEGG or MetaCyc, so a group may be only a fragment of its pathway.

1. Methylglyoxal synthase, EC 4.2.3.3
   Dihydroxyacetone phosphate -> Phosphate + Methylglyoxal  (cytoplasm)
   Genes: G_CUI40486__46__1 [CUI40486.1]

2. Lactoylglutathione lyase, EC 4.4.1.5
   Reduced glutathione + Methylglyoxal -> (R)-S-Lactoylglutathione  (cytoplasm)
   Genes: G_CUJ21650__46__1 [CUJ21650.1]

3. Hydroxyacylglutathione hydrolase, EC 3.1.2.6
   (R)-S-Lactoylglutathione + H2O -> H+ + Reduced glutathione + D-Lactate  (cytoplasm)
   Genes: G_CUI80531__46__1 [CUI80531.1]

4. Aldose reductase (methylglyoxal), EC 1.1.1.-
   H+ + Methylglyoxal + Nicotinamide adenine dinucleotide phosphate - reduced -> Nicotinamide adenine dinucleotide phosphate + Acetol cytosol  (cytoplasm)
   Genes: G_CUJ13057__46__1 [CUJ13057.1] or G_CUJ10521__46__1 [CUJ10521.1] or G_CUJ34989__46__1 [CUJ34989.1]

5. D-Lactaldehyde:NAD+ 1-oxidoreductase, EC 1.1.1.79, 1.1.1.78
   H+ + Methylglyoxal + Nicotinamide adenine dinucleotide - reduced -> Nicotinamide adenine dinucleotide + D-Lactaldehyde  (cytoplasm)
   Genes: G_CUJ00829__46__1 [CUJ00829.1]

6. Aldose reductase (methylglyoxal) (nadh)
   H+ + Methylglyoxal + Nicotinamide adenine dinucleotide - reduced -> Nicotinamide adenine dinucleotide + Acetol cytosol  (cytoplasm)
   Genes: G_CUJ41410__46__1 [CUJ41410.1]